One subsystem of bin39.fa_assembly.RAST.mdl (vicru93/Community-scale-metabolic-modelling-in-AD), a genome-scale metabolic model of an organism or community that the file does not name: 6 reactions and 7 genes.
The model file names no subsystems; reactions are grouped by the subsystem or pathway that their identifiers have in BiGG, VMH, KEGG or MetaCyc, so a group may be only a fragment of its pathway.

reaction | equation | compartment | EC | gene rule | PMID
(R)-Glycerate:NAD+ oxidoreductase | NAD + Glycerate ⇌ NADH + H+ + Tartronate semialdehyde | cytosol | 1.1.1.60 | bin39.fa_assembly.RAST.CDS.3058_mRNA and bin39.fa_assembly.RAST.CDS.3058 | -
(R)-Glycerate:NADP+ oxidoreductase | NADP + Glycerate ⇌ NADPH + H+ + Tartronate semialdehyde | cytosol | 1.1.1.60 | bin39.fa_assembly.RAST.CDS.3058_mRNA and bin39.fa_assembly.RAST.CDS.3058 | -
4-hydroxy-2-oxoglutarate glyoxylate-lyase (pyruvate-forming) | 4-Hydroxy-2-oxoglutarate ⇌ Pyruvate + Glyoxalate | cytosol | 4.1.3.16, 4.1.3.42 | bin39.fa_assembly.RAST.CDS.284 and bin39.fa_assembly.RAST.CDS.286 | -
2-Phosphoglycolate phosphohydrolase | H2O + 2-Phosphoglycolate → Phosphate + Glycolate | cytosol | 3.1.3.18 | bin39.fa_assembly.RAST.CDS.2616 and bin39.fa_assembly.RAST.CDS.2616_mRNA | -
Glycolate:oxygen 2-oxidoreductase | O2 + Glycolate → H2O2 + Glyoxalate | cytosol | 1.1.3.15 | bin39.fa_assembly.RAST.CDS.839 | -
10-Formyltetrahydrofolate amidohydrolase | H2O + 10-Formyltetrahydrofolate → Formate + H+ + Tetrahydrofolate | cytosol | 3.5.1.10 | - | -

Genes: bin39.fa_assembly.RAST.CDS.3058_mRNA, bin39.fa_assembly.RAST.CDS.3058, bin39.fa_assembly.RAST.CDS.839, bin39.fa_assembly.RAST.CDS.284, bin39.fa_assembly.RAST.CDS.286, bin39.fa_assembly.RAST.CDS.2616, bin39.fa_assembly.RAST.CDS.2616_mRNA

Subsystem: Glyoxylate and dicarboxylate metabolism